One subsystem of AGORA2 Escherichia coli O103H2 str CVM9450, a genome-scale metabolic model of Escherichia coli O103H2 str CVM9450, version 2.01: 8 reactions and 12 genes.

- 2-Dehydro-3-deoxy-L-pentonate → 2,5-Dioxopentanoate + Water in the cytosol. 2-Dehydro-3-deoxy-L-arabinonate hydro-lyase (EC 4.2.1.43), encoded by BD93_RS18800 or WP_000048190.1. MetaNetX MNXR7131.
- L-ascorbate-6-phosphate + Water → 3-keto-L-gulonate-6-phosphate + proton in the cytosol. L-ascorbate 6-phosphate lactonase (EC 3.1.1.-), encoded by BD93_RS19705. MetaNetX MNXR68413.
- D-Galactarate → 5-Dehydro-4-deoxy-D-glucarate + Water in the cytosol. galactarate dehydratase (EC 4.2.1.42), encoded by BD93_RS14830 or (WP_000699446.1 or WP_001226588.1 or BD93_RS19255 or BD93_RS18740). MetaNetX MNXR2498.
- 5-Dehydro-4-deoxy-D-glucarate → 2-Hydroxy-3-oxopropanoate + Pyruvate in the cytosol. 5-dehydro-4-deoxyglucarate aldolase (EC 4.1.2.20), encoded by BD93_RS14840. MetaNetX MNXR2674.
- 2-Hydroxy-3-oxopropanoate + Pyruvate ⇌ 2-Dehydro-3-deoxy-D-glucarate in the cytosol. 2-dehydro-3-deoxyglucarate aldolase (EC 4.1.2.20), encoded by BD93_RS14840. MetaNetX MNXR6097.
- D-glucarate(2-) → 5-Dehydro-4-deoxy-D-glucarate + Water in the cytosol. glucarate dehydratase (EC 4.2.1.40), encoded by BD93_RS25570 or WP_000098237.1. MetaNetX MNXR2675.
- D-glucarate(2-) → 2-Dehydro-3-deoxy-D-glucarate + Water in the cytosol. D-glucarate hydro-lyase (EC 4.2.1.40), encoded by BD93_RS25570 or WP_000098237.1. MetaNetX MNXR17798.
- L-gulono-1,4-lactone + Water ⇌ L-gulonate + proton in the cytosol. L-Gulono-1,4-lactone lactonohydrolase, encoded by WP_000635545.1.

Genes: BD93_RS18800, WP_000048190.1, BD93_RS14840, BD93_RS19705, BD93_RS14830, WP_000699446.1, WP_001226588.1, BD93_RS19255, BD93_RS18740, BD93_RS25570, WP_000098237.1, WP_000635545.1

Subsystem: Ascorbate and aldarate metabolism